Cardiolipin Biosynthesis CL(10:0/16:0/19:0/i-24:0) (SMP0178215)

Organism: Homo sapiens
Category: Metabolite Pathway / Metabolic

Description
Cardiolipin (CL) is an important component of the inner mitochondrial membrane where it constitutes about 20% of the total lipid composition. It is essential for the optimal function of numerous enzymes that are involved in mitochondrial energy metabolism (Wikipedia). Cardiolipin biosynthesis occurs mainly in the mitochondria, but there also exists an alternative synthesis route for CDP-diacylglycerol that takes place in the endoplasmic reticulum. This second route may supplement this pathway. All membrane-localized enzymes are coloured dark green in the image. First, dihydroxyacetone phosphate (or glycerone phosphate) from glycolysis is used by the cytosolic enzyme glycerol-3-phosphate dehydrogenase [NAD(+)] to synthesize sn-glycerol 3-phosphate. Second, the mitochondrial outer membrane enzyme glycerol-3-phosphate acyltransferase esterifies an acyl-group to the sn-1 position of sn-glycerol 3-phosphate to form 1-acyl-sn-glycerol 3-phosphate (lysophosphatidic acid or LPA). Third, the enzyme 1-acyl-sn-glycerol-3-phosphate acyltransferase converts LPA into phosphatidic acid (PA or 1,2-diacyl-sn-glycerol 3-phosphate) by esterifying an acyl-group to the sn-2 position of the glycerol backbone. PA is then transferred to the inner mitochondrial membrane to continue cardiolipin synthesis. Fourth, magnesium-dependent phosphatidate cytidylyltransferase catalyzes the conversion of PA into CDP-diacylglycerol. Fifth, CDP-diacylglycerol--glycerol-3-phosphate 3-phosphatidyltransferase synthesizes phosphatidylglycerophosphate (PGP). Sixth, phosphatidylglycerophosphatase and protein-tyrosine phosphatase dephosphorylates PGP to form phosphatidylglycerol (PG). Last, cardiolipin synthase catalyzes the synthesis of cardiolipin by transferring a phosphatidyl group from a second CDP-diacylglycerol to PG. It requires a divalent metal cation cofactor.

References
PMID 16678169, PMID 21173190, PMID 22409430, PMID 18238778, PMID 16460752, PMID 24549054, PMID 7772607, PMID 14702039, PMID 17974005